One subsystem of MDAMB_231 (SysBioChalmers/EnzymeConstrained_humanModels), a genome-scale metabolic model of Homo sapiens: 51 reactions and 32 genes.

reaction | equation | compartment | EC | gene rule | PMID
Unspecific Monooxygenase | 2 H+ + O2 + testosterone → 19-hydroxytestosterone + H2O | cytosol | 1.14.14.1 | CYP2E1 or CYP1B1 or CYP1A1 or CYP2U1 or CYP2S1 or CYP3A7-CYP3A51P | -
HMR_2030 | 19-hydroxytestosterone + 2 H+ + O2 → 19-oxo-testosterone + 2 H2O | cytosol | 1.14.14.1 | CYP2E1 or CYP1B1 or CYP1A1 or CYP2U1 or CYP2S1 or CYP3A7-CYP3A51P | -
HMR_2031 | 19-oxo-testosterone + 2 H+ + O2 → estradiol-17beta + formate + H2O | cytosol | 1.14.14.1 | CYP2E1 or CYP1B1 or CYP1A1 or CYP2U1 or CYP2S1 or CYP3A7-CYP3A51P | -
HMR_2042 | estradiol-17beta + H+ + NADPH + O2 → 2-hydroxyestradiol-17beta + H2O + NADP+ | cytosol | 1.14.14.1 | CYP2E1 or CYP1B1 or CYP1A1 or CYP2U1 or CYP2S1 | 9380738
HMR_2044 | 2-hydroxy-3-methoxy-17beta-estradiol + H+ + SAH ⇌ 2-hydroxyestradiol-17beta + SAM | cytosol | 2.1.1.6 | COMT or LRRC51 or TOMT | 9380738, 11559542
HMR_2045 | 2-hydroxyestradiol-17beta + SAM ⇌ 2-methoxyestradiol-17beta + H+ + SAH | cytosol | 2.1.1.6 | COMT or LRRC51 or TOMT | 11559542
HMR_2099 | 17beta-estradiol-2,3-semiquinone + 2 H+ + H2O ⇌ 2-hydroxyestradiol-17beta + H2O2 | cytosol | 1.11.1.7, 1.11.1.8, 1.11.2.2 | PRDX6 | -
HMR_2032 | 4-androstene-3,17-dione + 2 H+ + O2 → 19-hydroxyandrostenedione + H2O | cytosol | 1.14.14.1 | CYP2E1 or CYP1B1 or CYP1A1 or CYP2U1 or CYP2S1 or CYP3A7-CYP3A51P | -
HMR_2033 | 19-hydroxyandrostenedione + 2 H+ + O2 → 19-oxoandrostenedione + 2 H2O | cytosol | 1.14.14.1 | CYP2E1 or CYP1B1 or CYP1A1 or CYP2U1 or CYP2S1 or CYP3A7-CYP3A51P | -
HMR_2034 | 19-oxoandrostenedione + 2 H+ + O2 → estrone + formate + H2O | cytosol | 1.14.14.1 | CYP2E1 or CYP1B1 or CYP1A1 or CYP2U1 or CYP2S1 or CYP3A7-CYP3A51P | -
HMR_2036 | estrone + H+ + NADPH → estradiol-17beta + NADP+ | cytosol | 1.1.1.62 | HSD17B1 or HSD17B7 or HSD17B12 or HSD17B11 or HSD17B8 | 19027824
HMR_2053 | estrone + H+ + NADPH + O2 → 16alpha-hydroxyestrone + H2O + NADP+ | cytosol | 1.14.14.1 | CYP2E1 or CYP1B1 or CYP1A1 or CYP2U1 or CYP2S1 | 12038704, 10337002
HMR_2038 | estrone 3-sulfate + H2O → estrone + H+ + sulfate | cytosol | 3.1.6.1, 3.1.6.2 | ARSD or STS or ARSL | -
HMR_2043 | estradiol-17beta + H+ + NADPH + O2 → 2-hydroxyestradiol-17beta + H2O + NADP+ | endoplasmic reticulum | 1.14.14.1 | CYP2E1 or CYP1B1 or CYP1A1 or CYP2U1 or CYP2S1 | 9380738
HMR_2052 | 4-hydroxyestrone + SAM ⇌ 4-methoxyestrone + H+ + SAH | cytosol | 2.1.1.6 | COMT or LRRC51 or TOMT | 9380738, 11559542
HMR_2054 | estrone + H+ + NADPH + O2 → 16alpha-hydroxyestrone + H2O + NADP+ | endoplasmic reticulum | 1.14.14.1 | CYP2E1 or CYP1B1 or CYP1A1 or CYP2U1 or CYP2S1 | 12038704, 10337002
HMR_2059 | 2-hydroxyestrone + SAM ⇌ 2-methoxyestrone + H+ + SAH | endoplasmic reticulum | 2.1.1.6 | COMT or LRRC51 or TOMT | 11559542, 9380738
HMR_2060 | 2-hydroxy-3-methoxyestrone + H+ + SAH ⇌ 2-hydroxyestrone + SAM | cytosol | 2.1.1.6 | COMT or LRRC51 or TOMT | 9380738, 11559542
HMR_2058 | 2-hydroxyestrone + SAM ⇌ 2-methoxyestrone + H+ + SAH | cytosol | 2.1.1.6 | COMT or LRRC51 or TOMT | 11559542, 9380738
HMR_2061 | 2-hydroxyestrone + H2O2 ⇌ estrone-2,3-semiquinone + 2 H+ + H2O | cytosol | 1.11.1.7, 1.11.1.8, 1.11.2.2 | PRDX6 | -
HMR_2063 | 2-hydroxyestrone + H2O2 ⇌ estrone-2,3-semiquinone + 2 H+ + H2O | endoplasmic reticulum | 1.11.1.7, 1.11.1.8, 1.11.2.2 | PRDX6 | -
HMR_2068 | 2-hydroxyestrone-1-S-glutathione ⇌ estrone-2,3-quinone + GSH | cytosol | 2.5.1.18 | MGST1 or GSTP1 or MGST2 or GSTT2 or GSTZ1 or GSTT2B or GSTM1 or GSTM3 or MGST3 or GSTO1 or GSTM4 or GSTA4 or GSTK1 or GSTM2 | 9380738, 12119004
HMR_2072 | 2-hydroxyestrone-4-S-glutathione ⇌ estrone-2,3-quinone + GSH | cytosol | 2.5.1.18 | MGST1 or GSTP1 or MGST2 or GSTT2 or GSTZ1 or GSTT2B or GSTM1 or GSTM3 or MGST3 or GSTO1 or GSTM4 or GSTA4 or GSTK1 or GSTM2 | 9380738
HMR_2083 | 4-hydroxyestrone-2-S-glutathione ⇌ estrone-3,4-quinone + GSH | cytosol | 2.5.1.18 | MGST1 or GSTP1 or MGST2 or GSTT2 or GSTZ1 or GSTT2B or GSTM1 or GSTM3 or MGST3 or GSTO1 or GSTM4 or GSTA4 or GSTK1 or GSTM2 | 9380738, 12119004
HMR_2095 | 17beta-estradiol-3,4-quinone + GSH ⇌ 4-hydroxy-17beta-estradiol-2-S-glutathione | cytosol | 2.5.1.18 | MGST1 or GSTP1 or MGST2 or GSTT2 or GSTZ1 or GSTT2B or GSTM1 or GSTM3 or MGST3 or GSTO1 or GSTM4 or GSTA4 or GSTK1 or GSTM2 | 12119004, 9380738
HMR_2106 | 17beta-estradiol-2,3-quinone + GSH ⇌ 2-hydroxy-17beta-estradiol-4-S-glutathione | cytosol | 2.5.1.18 | MGST1 or GSTP1 or MGST2 or GSTT2 or GSTZ1 or GSTT2B or GSTM1 or GSTM3 or MGST3 or GSTO1 or GSTM4 or GSTA4 or GSTK1 or GSTM2 | 9705753
HMR_2110 | 17beta-estradiol-2,3-quinone + GSH ⇌ 2-hydroxy-17beta-estradiol-1-S-glutathione | cytosol | 2.5.1.18 | MGST1 or GSTP1 or MGST2 or GSTT2 or GSTZ1 or GSTT2B or GSTM1 or GSTM3 or MGST3 or GSTO1 or GSTM4 or GSTA4 or GSTK1 or GSTM2 | 9380738
HMR_2069 | 2-hydroxyestrone-1-S-glutathione ⇌ estrone-2,3-quinone + GSH | mitochondria | 2.5.1.18 | MGST1 or GSTP1 or MGST2 or GSTT2 or GSTZ1 or GSTT2B or GSTM1 or GSTM3 or MGST3 or GSTO1 or GSTM4 or GSTA4 or GSTK1 or GSTM2 | 9380738, 12119004
HMR_2073 | 2-hydroxyestrone-4-S-glutathione ⇌ estrone-2,3-quinone + GSH | mitochondria | 2.5.1.18 | MGST1 or GSTP1 or MGST2 or GSTT2 or GSTZ1 or GSTT2B or GSTM1 or GSTM3 or MGST3 or GSTO1 or GSTM4 or GSTA4 or GSTK1 or GSTM2 | 9380738
HMR_2084 | 4-hydroxyestrone-2-S-glutathione ⇌ estrone-3,4-quinone + GSH | mitochondria | 2.5.1.18 | MGST1 or GSTP1 or MGST2 or GSTT2 or GSTZ1 or GSTT2B or GSTM1 or GSTM3 or MGST3 or GSTO1 or GSTM4 or GSTA4 or GSTK1 or GSTM2 | 9380738, 12119004
HMR_2096 | 17beta-estradiol-3,4-quinone + GSH ⇌ 4-hydroxy-17beta-estradiol-2-S-glutathione | mitochondria | 2.5.1.18 | MGST1 or GSTP1 or MGST2 or GSTT2 or GSTZ1 or GSTT2B or GSTM1 or GSTM3 or MGST3 or GSTO1 or GSTM4 or GSTA4 or GSTK1 or GSTM2 | 12119004, 9380738
HMR_2107 | 17beta-estradiol-2,3-quinone + GSH ⇌ 2-hydroxy-17beta-estradiol-4-S-glutathione | mitochondria | 2.5.1.18 | MGST1 or GSTP1 or MGST2 or GSTT2 or GSTZ1 or GSTT2B or GSTM1 or GSTM3 or MGST3 or GSTO1 or GSTM4 or GSTA4 or GSTK1 or GSTM2 | 9705753
HMR_2111 | 17beta-estradiol-2,3-quinone + GSH ⇌ 2-hydroxy-17beta-estradiol-1-S-glutathione | mitochondria | 2.5.1.18 | MGST1 or GSTP1 or MGST2 or GSTT2 or GSTZ1 or GSTT2B or GSTM1 or GSTM3 or MGST3 or GSTO1 or GSTM4 or GSTA4 or GSTK1 or GSTM2 | 9380738
HMR_2070 | 2-hydroxyestrone-1-S-glutathione ⇌ estrone-2,3-quinone + GSH | endoplasmic reticulum | 2.5.1.18 | MGST1 or GSTP1 or MGST2 or GSTT2 or GSTZ1 or GSTT2B or GSTM1 or GSTM3 or MGST3 or GSTO1 or GSTM4 or GSTA4 or GSTK1 or GSTM2 | 9380738, 12119004
HMR_2074 | 2-hydroxyestrone-4-S-glutathione ⇌ estrone-2,3-quinone + GSH | endoplasmic reticulum | 2.5.1.18 | MGST1 or GSTP1 or MGST2 or GSTT2 or GSTZ1 or GSTT2B or GSTM1 or GSTM3 or MGST3 or GSTO1 or GSTM4 or GSTA4 or GSTK1 or GSTM2 | 9380738
HMR_2085 | 4-hydroxyestrone-2-S-glutathione ⇌ estrone-3,4-quinone + GSH | endoplasmic reticulum | 2.5.1.18 | MGST1 or GSTP1 or MGST2 or GSTT2 or GSTZ1 or GSTT2B or GSTM1 or GSTM3 or MGST3 or GSTO1 or GSTM4 or GSTA4 or GSTK1 or GSTM2 | 9380738, 12119004
HMR_2097 | 17beta-estradiol-3,4-quinone + GSH ⇌ 4-hydroxy-17beta-estradiol-2-S-glutathione | endoplasmic reticulum | 2.5.1.18 | MGST1 or GSTP1 or MGST2 or GSTT2 or GSTZ1 or GSTT2B or GSTM1 or GSTM3 or MGST3 or GSTO1 or GSTM4 or GSTA4 or GSTK1 or GSTM2 | 12119004, 9380738
HMR_2108 | 17beta-estradiol-2,3-quinone + GSH ⇌ 2-hydroxy-17beta-estradiol-4-S-glutathione | endoplasmic reticulum | 2.5.1.18 | MGST1 or GSTP1 or MGST2 or GSTT2 or GSTZ1 or GSTT2B or GSTM1 or GSTM3 or MGST3 or GSTO1 or GSTM4 or GSTA4 or GSTK1 or GSTM2 | 9705753
HMR_2112 | 17beta-estradiol-2,3-quinone + GSH ⇌ 2-hydroxy-17beta-estradiol-1-S-glutathione | endoplasmic reticulum | 2.5.1.18 | MGST1 or GSTP1 or MGST2 or GSTT2 or GSTZ1 or GSTT2B or GSTM1 or GSTM3 or MGST3 or GSTO1 or GSTM4 or GSTA4 or GSTK1 or GSTM2 | 9380738
HMR_2071 | 2-hydroxyestrone-1-S-glutathione ⇌ estrone-2,3-quinone + GSH | peroxisome | 2.5.1.18 | MGST1 or GSTP1 or MGST2 or GSTT2 or GSTZ1 or GSTT2B or GSTM1 or GSTM3 or MGST3 or GSTO1 or GSTM4 or GSTA4 or GSTK1 or GSTM2 | 9380738, 12119004
HMR_2075 | 2-hydroxyestrone-4-S-glutathione ⇌ estrone-2,3-quinone + GSH | peroxisome | 2.5.1.18 | MGST1 or GSTP1 or MGST2 or GSTT2 or GSTZ1 or GSTT2B or GSTM1 or GSTM3 or MGST3 or GSTO1 or GSTM4 or GSTA4 or GSTK1 or GSTM2 | 9380738
HMR_2086 | 4-hydroxyestrone-2-S-glutathione ⇌ estrone-3,4-quinone + GSH | peroxisome | 2.5.1.18 | MGST1 or GSTP1 or MGST2 or GSTT2 or GSTZ1 or GSTT2B or GSTM1 or GSTM3 or MGST3 or GSTO1 or GSTM4 or GSTA4 or GSTK1 or GSTM2 | 9380738, 12119004
HMR_2098 | 17beta-estradiol-3,4-quinone + GSH ⇌ 4-hydroxy-17beta-estradiol-2-S-glutathione | peroxisome | 2.5.1.18 | MGST1 or GSTP1 or MGST2 or GSTT2 or GSTZ1 or GSTT2B or GSTM1 or GSTM3 or MGST3 or GSTO1 or GSTM4 or GSTA4 or GSTK1 or GSTM2 | 12119004, 9380738
HMR_2109 | 17beta-estradiol-2,3-quinone + GSH ⇌ 2-hydroxy-17beta-estradiol-4-S-glutathione | peroxisome | 2.5.1.18 | MGST1 or GSTP1 or MGST2 or GSTT2 or GSTZ1 or GSTT2B or GSTM1 or GSTM3 or MGST3 or GSTO1 or GSTM4 or GSTA4 or GSTK1 or GSTM2 | 9705753
HMR_2113 | 17beta-estradiol-2,3-quinone + GSH ⇌ 2-hydroxy-17beta-estradiol-1-S-glutathione | peroxisome | 2.5.1.18 | MGST1 or GSTP1 or MGST2 or GSTT2 or GSTZ1 or GSTT2B or GSTM1 or GSTM3 or MGST3 or GSTO1 or GSTM4 or GSTA4 or GSTK1 or GSTM2 | 9380738
HMR_2076 | 4-hydroxyestrone + H2O2 ⇌ estrone-3,4-semiquinone + 2 H+ + H2O | cytosol | 1.11.1.7, 1.11.1.8, 1.11.2.2 | PRDX6 | -
HMR_2078 | 4-hydroxyestrone + H2O2 ⇌ estrone-3,4-semiquinone + 2 H+ + H2O | endoplasmic reticulum | 1.11.1.7, 1.11.1.8, 1.11.2.2 | PRDX6 | -
Peroxidase | 17beta-estradiol-3,4-semiquinone + 2 H2O ⇌ 4-hydroxy-17beta-estradiol + H2O2 | cytosol | 1.11.1.7, 1.11.1.8, 1.11.2.2 | PRDX6 | -
HMR_2048 | 4-hydroxy-17beta-estradiol + SAM ⇌ 4-methoxy-17beta-estradiol + H+ + SAH | cytosol | 2.1.1.6 | COMT or LRRC51 or TOMT | 9380738, 11559542
Peroxidase | 17beta-estradiol-3,4-semiquinone + 2 H2O ⇌ 4-hydroxy-17beta-estradiol + H2O2 | lysosome | 1.11.1.7, 1.11.1.8, 1.11.2.2 | PRDX6 | -
HMR_2100 | 17beta-estradiol-2,3-semiquinone + 2 H+ + H2O ⇌ 2-hydroxyestradiol-17beta + H2O2 | lysosome | 1.11.1.7, 1.11.1.8, 1.11.2.2 | PRDX6 | -

Genes: CYP2E1, CYP1B1, CYP1A1, CYP2U1, CYP2S1, CYP3A7-CYP3A51P, HSD17B1, HSD17B7, HSD17B12, HSD17B11, HSD17B8, ARSD, STS, ARSL, COMT, LRRC51, TOMT, PRDX6, MGST1, GSTP1, MGST2, GSTT2, GSTZ1, GSTT2B, GSTM1, GSTM3, MGST3, GSTO1, GSTM4, GSTA4, GSTK1, GSTM2

Subsystem: Estrogen metabolism